Biotin metabolism - Chlamydia psittaci 02DC15
KEGG pathway chi00780
Organism: Chlamydia psittaci 02DC15 (Prokaryotes > Bacteria > Chlamydiota > Chlamydia)
The steps and any description are KEGG's general ones. This genome's genes are matched to them by orthology.
Only part of this genome's gene assignments is listed here.
Class: Metabolism > Metabolism of cofactors and vitamins

Biotin (vitamin H or vitamin B7) is the essential cofactor of biotin-dependent carboxylases, such as pyruvate carboxylase and acetyl-CoA carboxylase. Mammals cannot synthesize biotin, while in bacteria, fungi, and plants it is synthesized from pimelate thioester through different pathways. In E. coli and many organisms, pimelate thioester is derived from malonyl-ACP. The pathway starts with the methylation to malonyl-ACP methyl ester, followed by the fatty acid chain elongation cycle to form pimeloyl-ACP methyl ester, which is then demethylated to form pimeloyl-ACP. Pimeloyl-ACP is converted to biotin through the final four steps in the biotin bicyclic ring assembly, which are conserved among biotin-producing organisms. In B. subtilis, biotin is derived from pimeloyl-ACP formed by oxidative cleavage of long-chain acyl-ACPs. Some bacteria synthesize biotin from pimeloyl-CoA derived from pimelate. Biotin is covalently attached to biotin-dependent carboxylase by biotin protein ligase, also known as holocarboxylase synthase in mammals, to form an active holocarboxylase. After degradation of the biotinylated carboxylase into biocytin, it is further degraded by biotinidase to release free biotin, which is recycled in holocarboxylase synthesis. Biotin is catabolized by beta-oxidation of the valeric acid side chain or oxidation of sulfur in the heterocyclic ring.

[Biotin biosynthesis, pimeloyl-ACP/CoA => biotin (module M00123, complete in this genome)]
1) Pimeloyl-[acyl-carrier protein] => 8-Amino-7-oxononanoate. Pimeloyl-[acyl-carrier protein] + L-Alanine <=> 8-Amino-7-oxononanoate + Acyl-carrier protein + CO2 (R10124, EC 2.3.1.47). Catalysed by 8-amino-7-oxononanoate synthase: CPS0B_0771, CPS0B_1105.
2) New starting compound: Pimeloyl-CoA => 8-Amino-7-oxononanoate. Pimeloyl-CoA + L-Alanine <=> 8-Amino-7-oxononanoate + CoA + CO2 (R03210, EC 2.3.1.47). Catalysed by 8-amino-7-oxononanoate synthase: CPS0B_0771, CPS0B_1105.
3) 8-Amino-7-oxononanoate => 7,8-Diaminononanoate. S-Adenosyl-L-methionine + 8-Amino-7-oxononanoate <=> S-Adenosyl-4-methylthio-2-oxobutanoate + 7,8-Diaminononanoate (R03231, EC 2.6.1.62). Catalysed by adenosylmethionine---8-amino-7-oxononanoate aminotransferase: bioA (CPS0B_0773).
4) 7,8-Diaminononanoate => Dethiobiotin. ATP + 7,8-Diaminononanoate + CO2 <=> ADP + Orthophosphate + Dethiobiotin (R03182, EC 6.3.3.3). Catalysed by dethiobiotin synthetase: bioD (CPS0B_0772).
5) Dethiobiotin => Biotin. Dethiobiotin + Sulfur donor + 2 S-Adenosyl-L-methionine + 2 e- + 2 H+ <=> Biotin + 2 L-Methionine + 2 5'-Deoxyadenosine (R01078, EC 2.8.1.6). Catalysed by biotin synthase: bioB (CPS0B_0770).

[Pimeloyl-ACP biosynthesis, BioC-BioH pathway, malonyl-ACP => pimeloyl-ACP (module M00572, partly present)]
1) Malonyl-[acyl-carrier protein] => Malonyl-[acp] methyl ester. Reaction R09543.
2) Malonyl-[acp] methyl ester => 3-Ketoglutaryl-[acp] methyl ester. Malonyl-[acp] methyl ester + Malonyl-[acyl-carrier protein] <=> 3-Ketoglutaryl-[acp] methyl ester + CO2 + Acyl-carrier protein (R10115, EC 2.3.1.179). Catalysed by 3-oxoacyl-[acyl-carrier-protein] synthase II: fabF (CPS0B_0905).
3) 3-Ketoglutaryl-[acp] methyl ester => 3-Hydroxyglutaryl-[acp] methyl ester. 3-Ketoglutaryl-[acp] methyl ester + NADPH + H+ <=> 3-Hydroxyglutaryl-[acp] methyl ester + NADP+ (R10116, EC 1.1.1.100). Catalysed by 3-oxoacyl-[acyl-carrier protein] reductase: fabG (CPS0B_0530), CPS0B_0769.
4) 3-Hydroxyglutaryl-[acp] methyl ester => Enoylglutaryl-[acp] methyl ester. 3-Hydroxyglutaryl-[acp] methyl ester <=> Enoylglutaryl-[acp] methyl ester + H2O (R10117, EC 4.2.1.59). Catalysed by 3-hydroxyacyl-[acyl-carrier-protein] dehydratase: fabZ (CPS0B_0103).
5) Enoylglutaryl-[acp] methyl ester => Glutaryl-[acp] methyl ester. Enoylglutaryl-[acp] methyl ester + NADPH + H+ <=> Glutaryl-[acp] methyl ester + NADP+ (R10118, EC 1.3.1.10). Catalysed by enoyl-[acyl-carrier protein] reductase I: CPS0B_0424.
6) Glutaryl-[acp] methyl ester => 3-Ketopimeloyl-[acp] methyl ester. Glutaryl-[acp] methyl ester + Malonyl-[acyl-carrier protein] <=> 3-Ketopimeloyl-[acp] methyl ester + CO2 + Acyl-carrier protein (R10119, EC 2.3.1.179). Catalysed by 3-oxoacyl-[acyl-carrier-protein] synthase II: fabF.
7) 3-Ketopimeloyl-[acp] methyl ester => 3-Hydroxypimeloyl-[acp] methyl ester. 3-Ketopimeloyl-[acp] methyl ester + NADPH + H+ <=> 3-Hydroxypimeloyl-[acp] methyl ester + NADP+ (R10120, EC 1.1.1.100). Catalysed by 3-oxoacyl-[acyl-carrier protein] reductase: fabG, CPS0B_0769.
8) 3-Hydroxypimeloyl-[acp] methyl ester => Enoylpimeloyl-[acp] methyl ester. 3-Hydroxypimeloyl-[acp] methyl ester <=> Enoylpimeloyl-[acp] methyl ester + H2O (R10121, EC 4.2.1.59). Catalysed by 3-hydroxyacyl-[acyl-carrier-protein] dehydratase: fabZ.
9) Enoylpimeloyl-[acp] methyl ester => Pimeloyl-[acyl-carrier protein] methyl ester. Enoylpimeloyl-[acp] methyl ester + NADPH + H+ <=> Pimeloyl-[acyl-carrier protein] methyl ester + NADP+ (R10122, EC 1.3.1.10). Catalysed by enoyl-[acyl-carrier protein] reductase I: CPS0B_0424.
10) Pimeloyl-[acyl-carrier protein] methyl ester => Pimeloyl-[acyl-carrier protein]. Reaction R09725.

[Further reactions]
* 8-Amino-7-(carboxyamino)nonanoate => Dethiobiotin. 8-Amino-7-(carboxyamino)nonanoate + ATP <=> Dethiobiotin + ADP + Orthophosphate (R12934, EC 6.3.3.3). Catalysed by dethiobiotin synthetase: bioD.
* Biotin => Biotinyl-5'-AMP. ATP + Biotin <=> Diphosphate + Biotinyl-5'-AMP (R01074, EC 6.3.4.15). Catalysed by BirA family transcriptional regulator, biotin operon repressor / biotin---[acetyl-CoA-carboxylase] ligase: CPS0B_0964.
* Biotinyl-5'-AMP => Holo-[carboxylase]. Biotinyl-5'-AMP + Apo-[carboxylase] <=> AMP + Holo-[carboxylase] (R05145, EC 6.3.4.15). Catalysed by BirA family transcriptional regulator, biotin operon repressor / biotin---[acetyl-CoA-carboxylase] ligase: CPS0B_0964.

[Compounds on the reference map, across all species]
L-Lysine; Urea; Biotin; 7,8-Diaminononanoate; Pimeloyl-CoA; 8-Amino-7-oxononanoate; Malonyl-[acyl-carrier protein]; Biotinyl-CoA; Dethiobiotin; Pimelate; Biocytin; Biotinyl-5'-AMP; Holo-[carboxylase]; Malonyl-[acp] methyl ester; Pimeloyl-[acyl-carrier protein]; Pimeloyl-[acyl-carrier protein] methyl ester; 3-Ketoglutaryl-[acp] methyl ester; 3-Hydroxyglutaryl-[acp] methyl ester; Enoylglutaryl-[acp] methyl ester; Glutaryl-[acp] methyl ester; 3-Ketopimeloyl-[acp] methyl ester; 3-Hydroxypimeloyl-[acp] methyl ester; Enoylpimeloyl-[acp] methyl ester; Bisnorbiotin; Tetranorbiotin; Biotin sulfoxide; Biotin sulfone; Long-chain acyl-[acyl-carrier protein]

[Modules complete in this genome]
* Biotin biosynthesis, pimeloyl-ACP/CoA => biotin (M00123)
